Alternate carbon metabolism in Saccharomyces cerevisiae S288C
Subsystem of Model Exported from COBRA Toolbox (hongzhonglu/yeast_GEM_multi_omics_analysis), a genome-scale metabolic model of Saccharomyces cerevisiae S288C. It holds 7 reactions and 3 genes.

1. S-formylglutathione hydralase (r_0987)
   H2O + S-formylglutathione => formate + glutathione + H+  (cytoplasm)
   Genes: YJL068C
   Note: rxnDirection curated (PR #227)

2. 4-nitrophenyl phosphate phosphohydrolase (r_4220)
   H2O + 4-nitrophenyl phosphate <=> H+ + phosphate + 4-nitrophenol  (cytoplasm)
   Genes: PHO13 [YDL236W]
   Note: added after new annotation (PR #142)

3. beta-glucosidase (methyl-alpha-D-glucoside) (r_4390)
   H2O + methyl alpha-D-glucopyranoside <=> D-glucose + methanol  (cytoplasm)

4. arabinose reductase (D-arabinose) (r_4491)
   D-arabinose + H+ + NADPH => NADP(+) + D-arabinitol  (cytoplasm)
   Note: added after the Biolog update (PR #149); D-arabinose_C Source

5. D-arabinose 1-dehydrogenase (NADP) (r_0321)
   D-arabinose + NADP(+) => D-arabinono-1,4-lactone + H+ + NADPH  (cytoplasm)
   Genes: ARA1 [YBR149W]

6. Carboxylic ester hydrolases (r_4569)
   acetate + H+ + Hydroquinone => H2O + 4-hydroxyphenyl acetate  (cytoplasm)
   Note: metabolites observed in metabolomics data (PR #156)

7. 3-oxopropanoate carboxy-lyase (r_4575)
   H+ + 3-oxopropanoate => acetaldehyde + CO2  (cytoplasm)
   Note: metabolites observed in metabolomics data (PR #156)

Genes: ARA1, YJL068C, PHO13